Cardiolipin Biosynthesis CL(18:1(9Z)/18:1(11Z)/18:2(9Z,12Z)/16:0) (SMP0028991, PW029868)

Organism: Homo sapiens
Category: Metabolic

Reactions and transport
1. NADH + Dihydroxyacetone phosphate + Hydrogen Ion => NAD + Glycerol 3-phosphate; enzyme: Glycerol-3-phosphate dehydrogenase [NAD(+)], cytoplasmic (GPD1)
2. Oleoyl-CoA + Glycerol 3-phosphate => Coenzyme A + LPA(18:1(9Z)/0:0); enzyme: Glycerol-3-phosphate acyltransferase 1, mitochondrial (GPAM)
3. LPA(18:1(9Z)/0:0) + cis-Vaccenoyl-CoA => Coenzyme A + PA(18:1(9Z)/18:1(11Z)); enzyme: 1-acyl-sn-glycerol-3-phosphate acyltransferase epsilon (AGPAT5)
4. Cytidine triphosphate + PA(18:1(9Z)/18:1(11Z)) => CDP-DG(18:1(9Z)/18:1(11Z)) + Pyrophosphate; enzyme: Phosphatidate cytidylyltransferase 2 (CDS2); EC 2.7.7.41
5. CDP-DG(18:1(9Z)/18:1(11Z)) + Glycerol 3-phosphate => Cytidine monophosphate + PGP(18:1(9Z)/18:1(11Z)); enzyme: CDP-diacylglycerol--glycerol-3-phosphate 3-phosphatidyltransferase, mitochondrial (PGS1); EC 2.7.8.5
6. Water + PGP(18:1(9Z)/18:1(11Z)) => PG(18:1(9Z)/18:1(11Z)) + Phosphate; enzyme: Phosphatidylglycerophosphatase and protein-tyrosine phosphatase 1 (PTPMT1)
7. PG(18:1(9Z)/18:1(11Z)) + CDP-DG(18:2(9Z,12Z)/16:0) => Cytidine monophosphate + CL(18:1(9Z)/18:1(11Z)/18:2(9Z,12Z)/16:0); enzyme: Cardiolipin synthase (CRLS1)

Linked pathways
Glycolysis via Dihydroxyacetone phosphate

Proteins
Phosphatidate cytidylyltransferase 2 (CDS2, O95674); Cardiolipin synthase (CRLS1, Q9UJA2); CDP-diacylglycerol--glycerol-3-phosphate 3-phosphatidyltransferase, mitochondrial (PGS1, Q32NB8); Glycerol-3-phosphate acyltransferase 1, mitochondrial (GPAM, Q9HCL2); Glycerol-3-phosphate dehydrogenase [NAD(+)], cytoplasmic (GPD1, P21695); Phosphatidylglycerophosphatase and protein-tyrosine phosphatase 1 (PTPMT1, Q8WUK0); 1-acyl-sn-glycerol-3-phosphate acyltransferase epsilon (AGPAT5, Q9NUQ2)

Metabolites
CDP-DG(18:1(9Z)/18:1(11Z)); CDP-DG(18:2(9Z,12Z)/16:0); CL(18:1(9Z)/18:1(11Z)/18:2(9Z,12Z)/16:0); Coenzyme A; Cytidine monophosphate; Cytidine triphosphate; Dihydroxyacetone phosphate; Glycerol 3-phosphate; Hydrogen Ion; LPA(18:1(9Z)/0:0); NAD; NADH; Oleoyl-CoA; PA(18:1(9Z)/18:1(11Z)); PG(18:1(9Z)/18:1(11Z)); PGP(18:1(9Z)/18:1(11Z)); Phosphate; Pyrophosphate; Water; cis-Vaccenoyl-CoA

Summary
Cardiolipin (CL) is an important component of the inner mitochondrial membrane where it constitutes about 20% of the total lipid composition. It is essential for the optimal function of numerous enzymes that are involved in mitochondrial energy metabolism. (Wikipedia) Cardiolipin biosynthesis occurs mainly in the mitochondria, but there also exists an alternative synthesis route for CDP-diacylglycerol that takes place in the endoplasmic reticulum. This second route may supplement this pathway. All membrane-localized enzymes are coloured dark green in the image. First, dihydroxyacetone phosphate (or glycerone phosphate) from glycolysis is used by the cytosolic enzyme glycerol-3-phosphate dehydrogenase [NAD(+)] to synthesize sn-glycerol 3-phosphate. Second, the mitochondrial outer membrane enzyme glycerol-3-phosphate acyltransferase esterifies an acyl-group to the sn-1 position of sn-glycerol 3-phosphate to form 1-acyl-sn-glycerol 3-phosphate (lysophosphatidic acid or LPA). Third, the enzyme 1-acyl-sn-glycerol-3-phosphate acyltransferase converts LPA into phosphatidic acid (PA or 1,2-diacyl-sn-glycerol 3-phosphate) by esterifying an acyl-group to the sn-2 position of the glycerol backbone. PA is then transferred to the inner mitochondrial membrane to continue cardiolipin synthesis. Fourth, magnesium-dependent phosphatidate cytidylyltransferase catalyzes the conversion of PA into CDP-diacylglycerol. Fifth, CDP-diacylglycerol--glycerol-3-phosphate 3-phosphatidyltransferase synthesizes phosphatidylglycerophosphate (PGP). Sixth, phosphatidylglycerophosphatase and protein-tyrosine phosphatase dephosphorylates PGP to form phosphatidylglycerol (PG). Last, cardiolipin synthase catalyzes the synthesis of cardiolipin by transferring a phosphatidyl group from a second CDP-diacylglycerol to PG. It requires a divalent metal cation cofactor.

References
PMID 16678169, PMID 21173190, PMID 22409430, PMID 18238778, PMID 16460752, PMID 24549054, PMID 7772607, PMID 14702039, PMID 17974005